NAD Metabolism in Homo sapiens
Subsystem of Homo sapiens (carrascomj/notebooks), a genome-scale metabolic model of Homo sapiens. It holds 11 reactions and 7 genes.

- ATP + Nicotinamide adenine dinucleotide => ADP + H+ + Nicotinamide adenine dinucleotide phosphate in the cytosol. NAD kinase (EC 2.7.1.23), encoded by NADK.
- H2O + Nicotinamide adenine dinucleotide phosphate => ADPribose 2'-phosphate + H+ + Nicotinamide in the cytosol. NADP nucleosidase (EC 3.2.2.6), no gene assigned.
- Phosphate + N Ribosylnicotinamide <=> H+ + Nicotinamide + Alpha-D-Ribose 1-phosphate in the cytosol. Purine nucleoside phosphorylase (EC 2.4.2.-, 2.4.2.1), encoded by PNP.
- H+ + Nicotinate + Alpha-D-Ribose 1-phosphate => Nicotinate D-ribonucleoside + Phosphate in the cytosol. Nucleotide phosphatase (EC 2.4.2.1), encoded by PNP.
- ATP + Nicotinate D-ribonucleoside => ADP + H+ + Nicotinate D-ribonucleotide in the cytosol. Nicotinate D-ribonucleotide synthase (ATP) (EC 2.7.1.173), no gene assigned.
- ATP + H+ + Nicotinate D-ribonucleotide <=> Deamino-NAD+ + Diphosphate in the cytosol. Nicotinate-nucleotide adenylyltransferase (EC 2.7.7.1, 2.7.7.18), encoded by NMNAT3.
- ATP + Deamino-NAD+ + L-Glutamine + H2O => AMP + L-Glutamate + H+ + Nicotinamide adenine dinucleotide + Diphosphate in the cytosol. Nicotinate-mononucleotide adenylyltransferase (EC 6.3.5.1), encoded by NADSYN1.
- H2O + Nicotinate D-ribonucleotide => Nicotinate D-ribonucleoside + Phosphate in the cytosol. 5'-nucleotidase (EC 3.1.3.-, 3.1.3.5), encoded by NT5C2.
- ATP + N Ribosylnicotinamide => ADP + H+ + NMN in the cytosol. Ribosylnicotinamide kinase (EC 2.7.1.22), encoded by NMRK1.
- ATP + H+ + NMN <=> Nicotinamide adenine dinucleotide + Diphosphate in the cytosol. Nicotinamide-nucleotide adenylyltransferase (EC 2.7.7.1, 2.7.7.18), encoded by NMNAT3.
- H2O + NMN => Phosphate + N Ribosylnicotinamide in the cytosol. Nicotinamide ribonucleotide phosphohydrolase (EC 3.1.3.-, 3.1.3.5), encoded by NT5C.